Dicarboxylic acid biosynthesis (C10DCA) in Yarrowia lipolytica
Subsystem of Genome-scale model of Yarrowia lipolytica W29 (yhong075-sketch/iyali26_gem), a genome-scale metabolic model of Yarrowia lipolytica. It holds 3 reactions and 7 genes.

reaction | equation | compartment | EC | gene rule | PMID
Aldehyde dehydrogenase (hydroxy-decanoate) | H2O + NAD + omega-oxo-decanoate -> H+_p+1 + NADH + Decanedioate | cytoplasm | - | YALI1_B02194g [YALI1B02194g] and YALI1_E18480g [YALI1E18480g] and COBRAProtein947 [YALI1A18062g] and YALI1_F31215g [YALI1F31215g] | -
decanoate hydroxylase | H+_p+1 + NADPH + oxygen + decanoate -> H2O + NADP(+)_C21H28N7O17P3 + omega-hydroxy-decanoate | cytoplasm | 1.6.2.4 | COBRAProtein940 [YALI1E30815g] and YALI1_D05474g [YALI1D05474g] | -
Fatty alcohol oxidase (decanoate) | oxygen + omega-hydroxy-decanoate -> hydrogen peroxide + omega-oxo-decanoate | cytoplasm | 1.1.3.13 | YALI1_B18572g [YALI1B18572g] | -